One subsystem of GCA_001729785.1 (dienerlab/2026_strain_course), a genome-scale metabolic model of an organism or community that the file does not name: 9 reactions and 2 genes.

1. UDPglucose:D-glucose-6-phosphate 1-alpha-D-glucosyltransferase, EC 2.4.1.15
   UDP-glucose + D-glucose-6-phosphate <=> UDP + Trehalose 6-phosphate  (cytosol)
   Genes: CP017183_1_2655

2. Trehalose-6-phosphate phosphohydrolase, EC 3.1.3.12
   H2O + Trehalose 6-phosphate => Phosphate + TRHL  (cytosol)
   Genes: CP017183_1_2656

3. UDP-glucose:D-glucose-6-phosphate 1-alpha-D-glucosyltransferase, EC 2.4.1.15
   UDP-glucose + beta-D-Glucose 6-phosphate <=> UDP + Trehalose 6-phosphate  (cytosol)
   Genes: CP017183_1_2655

4. UDPglucose:D-glucose-6-phosphate 1-alpha-D-glucosyltransferase, EC 2.4.1.15
   UDP-glucose + 6-O-phosphonato-alpha-D-glucopyranose <=> UDP + Trehalose 6-phosphate  (cytosol)
   Genes: CP017183_1_2655

5. 6-O-mycolyl-trehalose-6-phosphatase, EC 3.1.3.12
   H2O + 6-O-mycolyl-trehalose-6-phosphate-c0 => Phosphate + alpha,alpha'-Trehalose 6-mycolate  (cytosol)
   Genes: CP017183_1_2656

6. 6-O-cis-methoxy-mycolyl-trehalose-6-phosphatase, EC 3.1.3.12
   H2O + 6-O-cis-methoxy-mycolyl-trehalose 6-phosphate => Phosphate + trehalose-cis-methoxy-mono-mycolate  (cytosol)
   Genes: CP017183_1_2656

7. 6-O-trans-methoxy-mycolyl-trehalose-6-phosphatase, EC 3.1.3.12
   H2O + 6-O-trans-methoxy-mycolyl-trehalose 6-phosphate => Phosphate + trehalose-trans-methoxy-mono-mycolate  (cytosol)
   Genes: CP017183_1_2656

8. 6-O-cis-keto-mycolyl-trehalose-6-phosphatase, EC 3.1.3.12
   H2O + 6-O-cis-keto-mycolyl-trehalose 6-phosphate => Phosphate + trehalose-cis-keto-mono-mycolate  (cytosol)
   Genes: CP017183_1_2656

9. 6-O-trans-keto-mycolyl-trehalose-6-phosphatase, EC 3.1.3.12
   H2O + 6-O-trans-keto-mycolyl-trehalose 6-phosphate => Phosphate + trehalose-trans-keto-mono-mycolate  (cytosol)
   Genes: CP017183_1_2656

Genes: CP017183_1_2655, CP017183_1_2656

Subsystem: trehalose biosynthesis I